Cardiolipin Biosynthesis CL(i-12:0/i-22:0/i-22:0/i-17:0) (SMP0054591, PW055499)

Organism: Homo sapiens
Category: Disease

Summary
Cardiolipin (CL) is an important component of the inner mitochondrial membrane where it constitutes about 20% of the total lipid composition. It is essential for the optimal function of numerous enzymes that are involved in mitochondrial energy metabolism. (Wikipedia) Cardiolipin biosynthesis occurs mainly in the mitochondria, but there also exists an alternative synthesis route for CDP-diacylglycerol that takes place in the endoplasmic reticulum. This second route may supplement this pathway. All membrane-localized enzymes are coloured dark green in the image. First, dihydroxyacetone phosphate (or glycerone phosphate) from glycolysis is used by the cytosolic enzyme glycerol-3-phosphate dehydrogenase [NAD(+)] to synthesize sn-glycerol 3-phosphate. Second, the mitochondrial outer membrane enzyme glycerol-3-phosphate acyltransferase esterifies an acyl-group to the sn-1 position of sn-glycerol 3-phosphate to form 1-acyl-sn-glycerol 3-phosphate (lysophosphatidic acid or LPA). Third, the enzyme 1-acyl-sn-glycerol-3-phosphate acyltransferase converts LPA into phosphatidic acid (PA or 1,2-diacyl-sn-glycerol 3-phosphate) by esterifying an acyl-group to the sn-2 position of the glycerol backbone. PA is then transferred to the inner mitochondrial membrane to continue cardiolipin synthesis. Fourth, magnesium-dependent phosphatidate cytidylyltransferase catalyzes the conversion of PA into CDP-diacylglycerol. Fifth, CDP-diacylglycerol--glycerol-3-phosphate 3-phosphatidyltransferase synthesizes phosphatidylglycerophosphate (PGP). Sixth, phosphatidylglycerophosphatase and protein-tyrosine phosphatase dephosphorylates PGP to form phosphatidylglycerol (PG). Last, cardiolipin synthase catalyzes the synthesis of cardiolipin by transferring a phosphatidyl group from a second CDP-diacylglycerol to PG. It requires a divalent metal cation cofactor. Newly synthesized cardiolipins undergo remodeling, a process carried out by the enzyme tafazzin. A mutated tafazzin gene disrupts this post-synthetic remodeling and causes Barth syndrome (BTHS), an X-linked human disease (PMID: 16973164). BTHS patients seem to lack acyl specificity and consequently, many potential cardiolipin species can exist (PMID: 16226238).

Reactions
1. NADH + Dihydroxyacetone phosphate + Hydrogen Ion => NAD + Glycerol 3-phosphate; catalyst: Glycerol-3-phosphate dehydrogenase [NAD(+)], cytoplasmic (GPD1)
2. Isododecanoyl-CoA + Glycerol 3-phosphate => Coenzyme A + LPA(i-12:0/0:0); catalyst: Glycerol-3-phosphate acyltransferase 1, mitochondrial (GPAM)
3. LPA(i-12:0/0:0) + Isodocosanoyl-CoA => Coenzyme A + PA(i-12:0/i-22:0); catalyst: 1-acyl-sn-glycerol-3-phosphate acyltransferase epsilon (AGPAT5)
4. PA(i-12:0/i-22:0) + Cytidine triphosphate => CDP-DG(i-12:0/i-22:0) + Pyrophosphate; catalyst: Phosphatidate cytidylyltransferase 2 (CDS2); EC 2.7.7.41
5. CDP-DG(i-12:0/i-22:0) + Glycerol 3-phosphate => Cytidine monophosphate + PGP(i-12:0/i-22:0); catalyst: CDP-diacylglycerol--glycerol-3-phosphate 3-phosphatidyltransferase, mitochondrial (PGS1); EC 2.7.8.5
6. Water + PGP(i-12:0/i-22:0) => PG(i-12:0/i-22:0) + Phosphate; catalyst: Phosphatidylglycerophosphatase and protein-tyrosine phosphatase 1 (PTPMT1)
7. PG(i-12:0/i-22:0) + CDP-DG(i-22:0/i-17:0) => Cytidine monophosphate + CL(i-12:0/i-22:0/i-22:0/i-17:0); catalyst: Cardiolipin synthase (CRLS1)

Linked pathways
Glycolysis via Dihydroxyacetone phosphate

Proteins
Phosphatidate cytidylyltransferase 2 (CDS2, O95674); Cardiolipin synthase (CRLS1, Q9UJA2); CDP-diacylglycerol--glycerol-3-phosphate 3-phosphatidyltransferase, mitochondrial (PGS1, Q32NB8); Glycerol-3-phosphate acyltransferase 1, mitochondrial (GPAM, Q9HCL2); Glycerol-3-phosphate dehydrogenase [NAD(+)], cytoplasmic (GPD1, P21695); Phosphatidylglycerophosphatase and protein-tyrosine phosphatase 1 (PTPMT1, Q8WUK0); 1-acyl-sn-glycerol-3-phosphate acyltransferase epsilon (AGPAT5, Q9NUQ2)

Metabolites
CDP-DG(i-12:0/i-22:0); CDP-DG(i-22:0/i-17:0); CL(i-12:0/i-22:0/i-22:0/i-17:0); Coenzyme A; Cytidine monophosphate; Cytidine triphosphate; Dihydroxyacetone phosphate; Glycerol 3-phosphate; Hydrogen Ion; Isodocosanoyl-CoA; Isododecanoyl-CoA; LPA(i-12:0/0:0); NAD; NADH; PA(i-12:0/i-22:0); PG(i-12:0/i-22:0); PGP(i-12:0/i-22:0); Phosphate; Pyrophosphate; Water

References
PMID 16678169, PMID 21173190, PMID 22409430, PMID 18238778, PMID 16460752, PMID 24549054, PMID 7772607, PMID 14702039, PMID 17974005